Biosynthesis of cofactors - Acinetobacter sp. LUNF3
KEGG pathway acif01240
Organism: Acinetobacter sp. LUNF3 (Prokaryotes > Bacteria > other Gammaproteobacteria > Acinetobacter)
The steps and any description are KEGG's general ones. This genome's genes are matched to them by orthology.
Only part of this genome's gene assignments is listed here.
Class: Pathway map

## Heme biosynthesis, plants and bacteria, glutamate => heme (module M00121, complete in this genome)
1) L-Glutamate => L-Glutamyl-tRNA(Glu). tRNA(Glu) + L-Glutamate + ATP <=> L-Glutamyl-tRNA(Glu) + Diphosphate + AMP (R05578, EC 6.1.1.17). Catalysed by glutamyl-tRNA synthetase: gltX (MN200_14725).
2) L-Glutamyl-tRNA(Glu) => (S)-4-Amino-5-oxopentanoate. L-Glutamyl-tRNA(Glu) + NADPH + H+ <=> (S)-4-Amino-5-oxopentanoate + tRNA(Glu) + NADP+ (R04109, EC 1.2.1.70). Catalysed by glutamyl-tRNA reductase: hemA (MN200_12050).
3) (S)-4-Amino-5-oxopentanoate => 5-Aminolevulinate. 5-Aminolevulinate <=> (S)-4-Amino-5-oxopentanoate (R02272, EC 5.4.3.8). Catalysed by glutamate-1-semialdehyde 2,1-aminomutase: hemL (MN200_07055).
4) 5-Aminolevulinate => Porphobilinogen. 2 5-Aminolevulinate <=> Porphobilinogen + 2 H2O (R00036, EC 4.2.1.24). Catalysed by porphobilinogen synthase: hemB (MN200_03760).
5) Porphobilinogen => Hydroxymethylbilane. 4 Porphobilinogen + H2O <=> Hydroxymethylbilane + 4 Ammonia (R00084, EC 2.5.1.61). Catalysed by hydroxymethylbilane synthase: hemC (MN200_01470).
6) Hydroxymethylbilane => Uroporphyrinogen III. Reaction R03165.
7) Uroporphyrinogen III => Coproporphyrinogen III. Uroporphyrinogen III <=> Coproporphyrinogen III + 4 CO2 (R03197, EC 4.1.1.37). Catalysed by uroporphyrinogen decarboxylase: hemE (MN200_11550).
8) Coproporphyrinogen III => Protoporphyrinogen IX. Coproporphyrinogen III + Oxygen <=> Protoporphyrinogen IX + 2 CO2 + 2 H2O (R03220, EC 1.3.3.3). Catalysed by coproporphyrinogen III oxidase: hemF (MN200_14325). Alternatively: Coproporphyrinogen III + 2 S-Adenosyl-L-methionine <=> Protoporphyrinogen IX + 2 CO2 + 2 L-Methionine + 2 5'-Deoxyadenosine (R06895, EC 1.3.98.3). Catalysed by oxygen-independent coproporphyrinogen III oxidase: hemN (MN200_14320).
9) Protoporphyrinogen IX => Protoporphyrin. Reaction R03222 or R09489 or R12605.
10) Protoporphyrin => Heme. Protoporphyrin + Fe2+ <=> Heme + 2 H+ (R00310, EC 4.98.1.1). Catalysed by protoporphyrin/coproporphyrin ferrochelatase: hemH (MN200_02110).

## Pimeloyl-ACP biosynthesis, BioC-BioH pathway, malonyl-ACP => pimeloyl-ACP (module M00572, complete in this genome)
1) Malonyl-[acyl-carrier protein] => Malonyl-[acp] methyl ester. S-Adenosyl-L-methionine + Malonyl-[acyl-carrier protein] <=> S-Adenosyl-L-homocysteine + Malonyl-[acp] methyl ester (R09543, EC 2.1.1.197). Catalysed by malonyl-CoA O-methyltransferase: bioC (MN200_12650).
2) Malonyl-[acp] methyl ester => 3-Ketoglutaryl-[acp] methyl ester. Reaction R10115.
3) 3-Ketoglutaryl-[acp] methyl ester => 3-Hydroxyglutaryl-[acp] methyl ester. Reaction R10116.
4) 3-Hydroxyglutaryl-[acp] methyl ester => Enoylglutaryl-[acp] methyl ester. 3-Hydroxyglutaryl-[acp] methyl ester <=> Enoylglutaryl-[acp] methyl ester + H2O (R10117, EC 4.2.1.59). Catalysed by 3-hydroxyacyl-[acyl-carrier-protein] dehydratase: fabZ (MN200_09745).
5) Enoylglutaryl-[acp] methyl ester => Glutaryl-[acp] methyl ester. Enoylglutaryl-[acp] methyl ester + NADPH + H+ <=> Glutaryl-[acp] methyl ester + NADP+ (R10118, EC 1.3.1.10). Catalysed by enoyl-[acyl-carrier protein] reductase I: MN200_13650.
6) Glutaryl-[acp] methyl ester => 3-Ketopimeloyl-[acp] methyl ester. Reaction R10119.
7) 3-Ketopimeloyl-[acp] methyl ester => 3-Hydroxypimeloyl-[acp] methyl ester. Reaction R10120.
8) 3-Hydroxypimeloyl-[acp] methyl ester => Enoylpimeloyl-[acp] methyl ester. 3-Hydroxypimeloyl-[acp] methyl ester <=> Enoylpimeloyl-[acp] methyl ester + H2O (R10121, EC 4.2.1.59). Catalysed by 3-hydroxyacyl-[acyl-carrier-protein] dehydratase: fabZ.
9) Enoylpimeloyl-[acp] methyl ester => Pimeloyl-[acyl-carrier protein] methyl ester. Enoylpimeloyl-[acp] methyl ester + NADPH + H+ <=> Pimeloyl-[acyl-carrier protein] methyl ester + NADP+ (R10122, EC 1.3.1.10). Catalysed by enoyl-[acyl-carrier protein] reductase I: MN200_13650.
10) Pimeloyl-[acyl-carrier protein] methyl ester => Pimeloyl-[acyl-carrier protein]. Reaction R09725.

## Lipoic acid biosynthesis, plants and bacteria, octanoyl-ACP => dihydrolipoyl-E2/H (module M00881, complete in this genome)
1) Octanoyl-[acp] => [Lipoyl-carrier protein E2]-N6-octanoyl-L-lysine. Octanoyl-[acp] + Lipoyl-carrier protein E2 <=> [Lipoyl-carrier protein E2]-N6-octanoyl-L-lysine + Acyl-carrier protein (R12427, EC 2.3.1.181). Catalysed by lipoyl(octanoyl) transferase: lipB (MN200_12205).
2) [Lipoyl-carrier protein E2]-N6-octanoyl-L-lysine => Enzyme N6-(dihydrolipoyl)lysine. [Lipoyl-carrier protein E2]-N6-octanoyl-L-lysine + [Fe-S] cluster scaffold protein carrying a [4Fe-4S]2+ cluster + 2 S-Adenosyl-L-methionine + 2 Reduced [2Fe-2S] ferredoxin + 8 H+ <=> Enzyme N6-(dihydrolipoyl)lysine + [Fe-S] cluster scaffold protein + 2 Hydrogen sulfide + 4 Fe2+ + 2 L-Methionine + 2 5'-Deoxyadenosine + 2 Oxidized [2Fe-2S] ferredoxin (R12423, EC 2.8.1.8). Catalysed by lipoyl synthase: lipA (MN200_05990), lipA (MN200_07785).
3) From the substrate of step 1: Octanoyl-[acp] => [Glycine cleavage system H]-N6-octanoyl-L-lysine. Octanoyl-[acp] + Glycine cleavage system H <=> [Glycine cleavage system H]-N6-octanoyl-L-lysine + Acyl-carrier protein (R12428, EC 2.3.1.181). Catalysed by lipoyl(octanoyl) transferase: lipB.
4) [Glycine cleavage system H]-N6-octanoyl-L-lysine => Dihydrolipoylprotein. [Glycine cleavage system H]-N6-octanoyl-L-lysine + [Fe-S] cluster scaffold protein carrying a [4Fe-4S]2+ cluster + 2 S-Adenosyl-L-methionine + 2 Reduced [2Fe-2S] ferredoxin + 8 H+ <=> Dihydrolipoylprotein + [Fe-S] cluster scaffold protein + 2 Hydrogen sulfide + 4 Fe2+ + 2 L-Methionine + 2 5'-Deoxyadenosine + 2 Oxidized [2Fe-2S] ferredoxin (R12424, EC 2.8.1.8). Catalysed by lipoyl synthase: lipA.

## Adenine ribonucleotide biosynthesis, IMP => ADP,ATP (module M00049, complete in this genome)
1) IMP => N6-(1,2-Dicarboxyethyl)-AMP. Reaction R01135.
2) N6-(1,2-Dicarboxyethyl)-AMP => AMP. N6-(1,2-Dicarboxyethyl)-AMP <=> Fumarate + AMP (R01083, EC 4.3.2.2). Catalysed by adenylosuccinate lyase: purB (MN200_05640).
3) AMP => ADP. ATP + AMP <=> 2 ADP (R00127, EC 2.7.4.3). Catalysed by adenylate kinase: adk (MN200_05450).
4) ADP => ATP. ATP + NDP <=> ADP + Nucleoside triphosphate (R00331, EC 2.7.4.6). Catalysed by nucleoside-diphosphate kinase: ndk (MN200_13550).

## Pantothenate biosynthesis, valine/L-aspartate => pantothenate (module M00119, complete in this genome)
1) L-Valine <=> 3-Methyl-2-oxobutanoic acid. Reaction R01214.
2) 3-Methyl-2-oxobutanoic acid => 2-Dehydropantoate. 5,10-Methylenetetrahydrofolate + 3-Methyl-2-oxobutanoic acid + H2O <=> Tetrahydrofolate + 2-Dehydropantoate (R01226, EC 2.1.2.11). Catalysed by 3-methyl-2-oxobutanoate hydroxymethyltransferase: panB (MN200_03065).
3) 2-Dehydropantoate => (R)-Pantoate. Reaction R02472.
4) New starting compound: L-Aspartate => beta-Alanine. L-Aspartate <=> beta-Alanine + CO2 (R00489, EC 4.1.1.11). Catalysed by aspartate 1-decarboxylase: MN200_12105.
5) (R)-Pantoate + beta-Alanine => Pantothenate. ATP + (R)-Pantoate + beta-Alanine <=> AMP + Diphosphate + Pantothenate (R02473, EC 6.3.2.1). Catalysed by pantoate--beta-alanine ligase: panC (MN200_03070).

## Biotin biosynthesis, pimeloyl-ACP/CoA => biotin (module M00123, complete in this genome)
1) Pimeloyl-[acyl-carrier protein] => 8-Amino-7-oxononanoate. Reaction R10124.
2) New starting compound: Pimeloyl-CoA => 8-Amino-7-oxononanoate. Reaction R03210.
3) 8-Amino-7-oxononanoate => 7,8-Diaminononanoate. S-Adenosyl-L-methionine + 8-Amino-7-oxononanoate <=> S-Adenosyl-4-methylthio-2-oxobutanoate + 7,8-Diaminononanoate (R03231, EC 2.6.1.62). Catalysed by adenosylmethionine---8-amino-7-oxononanoate aminotransferase: bioA (MN200_12660).
4) 7,8-Diaminononanoate => Dethiobiotin. ATP + 7,8-Diaminononanoate + CO2 <=> ADP + Orthophosphate + Dethiobiotin (R03182, EC 6.3.3.3). Catalysed by dethiobiotin synthetase: bioD (MN200_12645).
5) Dethiobiotin => Biotin. Dethiobiotin + Sulfur donor + 2 S-Adenosyl-L-methionine + 2 e- + 2 H+ <=> Biotin + 2 L-Methionine + 2 5'-Deoxyadenosine (R01078, EC 2.8.1.6). Catalysed by biotin synthase: bioB (MN200_09375), bioB (MN200_10665).

## Glutathione biosynthesis, glutamate => glutathione (module M00118, complete in this genome)
1) L-Glutamate => gamma-L-Glutamyl-L-cysteine. ATP + L-Glutamate + L-Cysteine <=> ADP + Orthophosphate + gamma-L-Glutamyl-L-cysteine (R00894, EC 6.3.2.2). Catalysed by glutamate---cysteine ligase: gshA (MN200_15620).
2) gamma-L-Glutamyl-L-cysteine => Glutathione. ATP + gamma-L-Glutamyl-L-cysteine + Glycine <=> ADP + Orthophosphate + Glutathione (R00497, EC 6.3.2.3). Catalysed by glutathione synthase: gshB (MN200_15455).

## Siroheme biosynthesis, glutamyl-tRNA => siroheme (module M00846, partly present)
1) L-Glutamyl-tRNA(Glu) => (S)-4-Amino-5-oxopentanoate. Reaction R04109 (hemA), as in step 2 of module M00121.
2) (S)-4-Amino-5-oxopentanoate => 5-Aminolevulinate. Reaction R02272 (hemL), as in step 3 of module M00121.
3) 5-Aminolevulinate => Porphobilinogen. Reaction R00036 (hemB), as in step 4 of module M00121.
4) Porphobilinogen => Hydroxymethylbilane. Reaction R00084 (hemC), as in step 5 of module M00121.
5) Hydroxymethylbilane => Uroporphyrinogen III. Reaction R03165.
6) Uroporphyrinogen III => Precorrin 2. 2 S-Adenosyl-L-methionine + Uroporphyrinogen III <=> 2 S-Adenosyl-L-homocysteine + Precorrin 2 (R03194, EC 2.1.1.107). Catalysed by uroporphyrin-III C-methyltransferase / precorrin-2 dehydrogenase / sirohydrochlorin ferrochelatase: cysG (MN200_12245).
7) Precorrin 2 => Sirohydrochlorin. Precorrin 2 + NAD+ <=> Sirohydrochlorin + NADH + H+ (R03947, EC 1.3.1.76). Catalysed by uroporphyrin-III C-methyltransferase / precorrin-2 dehydrogenase / sirohydrochlorin ferrochelatase: cysG.
8) Sirohydrochlorin => Siroheme. Siroheme + 2 H+ <=> Fe2+ + Sirohydrochlorin (R02864, EC 4.99.1.4). Catalysed by uroporphyrin-III C-methyltransferase / precorrin-2 dehydrogenase / sirohydrochlorin ferrochelatase: cysG.

## Ubiquinone biosynthesis, prokaryotes, chorismate (+ polyprenyl-PP) => ubiquinol (module M00117, partly present)
1) Chorismate <=> 4-Hydroxybenzoate. Reaction R01302.
2) 4-Hydroxybenzoate + all-trans-Polyprenyl diphosphate => 4-Hydroxy-3-polyprenylbenzoate. all-trans-Polyprenyl diphosphate + 4-Hydroxybenzoate <=> 4-Hydroxy-3-polyprenylbenzoate + Diphosphate (R05000, EC 2.5.1.39). Catalysed by 4-hydroxybenzoate polyprenyltransferase: ubiA (MN200_11455).
3) 4-Hydroxy-3-polyprenylbenzoate => 2-Polyprenylphenol. Reaction R04985.
4) 2-Polyprenylphenol => 2-Polyprenyl-6-hydroxyphenol. Reaction R08768.
5) 2-Polyprenyl-6-hydroxyphenol => 2-Polyprenyl-6-methoxyphenol. 2-Polyprenyl-6-hydroxyphenol + S-Adenosyl-L-methionine <=> 2-Polyprenyl-6-methoxyphenol + S-Adenosyl-L-homocysteine (R08769, EC 2.1.1.222). Catalysed by 2-polyprenyl-6-hydroxyphenyl methylase / 3-demethylubiquinone-9 3-methyltransferase: ubiG (MN200_00255).
6) 2-Polyprenyl-6-methoxyphenol => 2-Methoxy-6-all-trans-polyprenyl-1,4-benzoquinol. 2-Polyprenyl-6-methoxyphenol + Oxygen <=> 2-Methoxy-6-all-trans-polyprenyl-1,4-benzoquinol + H2O (R12658, EC 1.14.13.-). Catalysed by 2-octaprenyl-6-methoxyphenol hydroxylase: ubiH (MN200_05620).
7) 2-Methoxy-6-all-trans-polyprenyl-1,4-benzoquinol => 5-Methoxy-2-methyl-3-(all-trans-polyprenyl)benzene-1,4-diol. S-Adenosyl-L-methionine + 2-Methoxy-6-all-trans-polyprenyl-1,4-benzoquinol <=> S-Adenosyl-L-homocysteine + 5-Methoxy-2-methyl-3-(all-trans-polyprenyl)benzene-1,4-diol (R09737, EC 2.1.1.201). Catalysed by demethylmenaquinone methyltransferase / 2-methoxy-6-polyprenyl-1,4-benzoquinol methylase: ubiE (MN200_01960).
8) 5-Methoxy-2-methyl-3-(all-trans-polyprenyl)benzene-1,4-diol => 3-Demethylubiquinol. Reaction R12067.
9) 3-Demethylubiquinol => Ubiquinol. S-Adenosyl-L-methionine + 3-Demethylubiquinol <=> S-Adenosyl-L-homocysteine + Ubiquinol (R12657, EC 2.1.1.64). Catalysed by 2-polyprenyl-6-hydroxyphenyl methylase / 3-demethylubiquinone-9 3-methyltransferase: ubiG.

## Thiamine biosynthesis, prokaryotes, AIR (+ DXP/glycine) => TMP/TPP (module M00895, partly present)
1) Sulfur-carrier protein => Adenylyl-[sulfur-carrier protein]. Reaction R07459.
2) Adenylyl-[sulfur-carrier protein] => Thiocarboxy-[sulfur-carrier protein]. Reaction R07461.
3) New starting compound: Glycine => Iminoglycine. Glycine + Oxygen <=> Iminoglycine + Hydrogen peroxide (R07463, EC 1.4.3.19). Catalysed by glycine oxidase: thiO (MN200_03755).
4) 1-Deoxy-D-xylulose 5-phosphate + Iminoglycine + Thiocarboxy-[sulfur-carrier protein] => 2-[(2R,5Z)-2-Carboxy-4-methylthiazol-5(2H)-ylidene]ethyl phosphate. 1-Deoxy-D-xylulose 5-phosphate + Iminoglycine + Thiocarboxy-[sulfur-carrier protein] <=> 2-[(2R,5Z)-2-Carboxy-4-methylthiazol-5(2H)-ylidene]ethyl phosphate + Sulfur-carrier protein + 2 H2O (R10247, EC 2.8.1.10). Catalysed by thiazole synthase: MN200_10605.
5) 2-[(2R,5Z)-2-Carboxy-4-methylthiazol-5(2H)-ylidene]ethyl phosphate => 2-(2-Carboxy-4-methylthiazol-5-yl)ethyl phosphate. Reaction R09977.
6) New starting compound: Aminoimidazole ribotide => 4-Amino-2-methyl-5-(phosphooxymethyl)pyrimidine. Aminoimidazole ribotide + S-Adenosyl-L-methionine <=> 4-Amino-2-methyl-5-(phosphooxymethyl)pyrimidine + 5'-Deoxyadenosine + L-Methionine + Formate + CO (R03472, EC 4.1.99.17). Catalysed by phosphomethylpyrimidine synthase: thiC (MN200_01430).
7) 4-Amino-2-methyl-5-(phosphooxymethyl)pyrimidine => 4-Amino-5-hydroxymethyl-2-methylpyrimidine diphosphate. Reaction R04509.
8) 4-Amino-5-hydroxymethyl-2-methylpyrimidine diphosphate + 2-(2-Carboxy-4-methylthiazol-5-yl)ethyl phosphate => Thiamin monophosphate. 4-Amino-5-hydroxymethyl-2-methylpyrimidine diphosphate + 2-(2-Carboxy-4-methylthiazol-5-yl)ethyl phosphate <=> Thiamin monophosphate + Diphosphate + CO2 (R10712, EC 2.5.1.3). Catalysed by thiamine-phosphate pyrophosphorylase: thiE (MN200_07050).
9) Thiamin monophosphate => Thiamin diphosphate. ATP + Thiamin monophosphate <=> ADP + Thiamin diphosphate (R00617, EC 2.7.4.16). Catalysed by thiamine-monophosphate kinase: thiL (MN200_00495).

## Pyridoxal phosphate biosynthesis, erythrose-4P => pyridoxal-P (module M00124, partly present)
1) D-Erythrose 4-phosphate <=> 4-Phospho-D-erythronate. Reaction R01825.
2) 4-Phospho-D-erythronate <=> 2-Oxo-3-hydroxy-4-phosphobutanoate. Reaction R04210.
3) 2-Oxo-3-hydroxy-4-phosphobutanoate <=> O-Phospho-4-hydroxy-L-threonine. O-Phospho-4-hydroxy-L-threonine + 2-Oxoglutarate <=> 2-Oxo-3-hydroxy-4-phosphobutanoate + L-Glutamate (R05085, EC 2.6.1.52). Catalysed by phosphoserine aminotransferase: serC (MN200_11290).
4) O-Phospho-4-hydroxy-L-threonine => 2-Amino-3-oxo-4-phosphonooxybutyrate. O-Phospho-4-hydroxy-L-threonine + NAD+ <=> 2-Amino-3-oxo-4-phosphonooxybutyrate + NADH + H+ (R05681, EC 1.1.1.262). Catalysed by 4-hydroxythreonine-4-phosphate dehydrogenase: pdxA (MN200_13100).
5) 2-Amino-3-oxo-4-phosphonooxybutyrate => 3-Amino-2-oxopropyl phosphate. 2-Amino-3-oxo-4-phosphonooxybutyrate <=> 3-Amino-2-oxopropyl phosphate + CO2 (R07406, EC 1.1.1.262). Catalysed by 4-hydroxythreonine-4-phosphate dehydrogenase: pdxA.
6) 3-Amino-2-oxopropyl phosphate => Pyridoxine phosphate. 3-Amino-2-oxopropyl phosphate + 1-Deoxy-D-xylulose 5-phosphate <=> Pyridoxine phosphate + Orthophosphate + 2 H2O (R05838, EC 2.6.99.2). Catalysed by pyridoxine 5-phosphate synthase: pdxJ (MN200_06695).
7) Pyridoxine phosphate => Pyridoxal phosphate. Reaction R00278.

## Pyrimidine ribonucleotide biosynthesis, UMP => UDP/UTP,CDP/CTP (module M00052, partly present)
1) UMP <=> UDP. ATP + UMP <=> ADP + UDP (R00158, EC 2.7.4.22). Catalysed by uridylate kinase: pyrH (MN200_09790).
2) UDP <=> UTP. ATP + UDP <=> ADP + UTP (R00156, EC 2.7.4.6). Catalysed by nucleoside-diphosphate kinase: ndk.
3) UTP => CTP. Reaction R00571 or R00573.
4) CTP <=> CDP. ATP + CDP <=> ADP + CTP (R00570, EC 2.7.4.6). Catalysed by nucleoside-diphosphate kinase: ndk.

## C1-unit interconversion, prokaryotes (module M00140, partly present)
1) Tetrahydrofolate => 5,10-Methylenetetrahydrofolate. 5,10-Methylenetetrahydrofolate + Glycine + H2O <=> Tetrahydrofolate + L-Serine (R00945, EC 2.1.2.1). Catalysed by glycine hydroxymethyltransferase: MN200_11095.
2) 5,10-Methylenetetrahydrofolate <=> 5,10-Methenyltetrahydrofolate. 5,10-Methylenetetrahydrofolate + NADP+ <=> 5,10-Methenyltetrahydrofolate + NADPH (R01220, EC 1.5.1.5). Catalysed by methylenetetrahydrofolate dehydrogenase (NADP+) / methenyltetrahydrofolate cyclohydrolase: folD (MN200_05345).
3) 5,10-Methenyltetrahydrofolate <=> 10-Formyltetrahydrofolate. 5,10-Methenyltetrahydrofolate + H2O <=> 10-Formyltetrahydrofolate + H+ (R01655, EC 3.5.4.9). Catalysed by methylenetetrahydrofolate dehydrogenase (NADP+) / methenyltetrahydrofolate cyclohydrolase: folD.
4) 10-Formyltetrahydrofolate => Tetrahydrofolate. Reaction R00943.

## NAD biosynthesis, aspartate => quinolinate => NAD (module M00115, partly present)
1) L-Aspartate => Iminoaspartate. L-Aspartate + Oxygen <=> Iminoaspartate + Hydrogen peroxide (R00481, EC 1.4.3.16). Catalysed by L-aspartate oxidase: nadB (MN200_06305).
2) Iminoaspartate => Quinolinate. Quinolinate + 2 H2O + Orthophosphate <=> Iminoaspartate + Glycerone phosphate (R04292, EC 2.5.1.72). Catalysed by quinolinate synthase: nadA (MN200_13215).
3) Quinolinate => Nicotinate D-ribonucleotide. Nicotinate D-ribonucleotide + Diphosphate + CO2 <=> Quinolinate + 5-Phospho-alpha-D-ribose 1-diphosphate (R03348, EC 2.4.2.19). Catalysed by nicotinate-nucleotide pyrophosphorylase (carboxylating): nadC (MN200_00280).
4) Nicotinate D-ribonucleotide => Deamino-NAD+. Reaction R03005.
5) Deamino-NAD+ => NAD+. Reaction R00189 or R00257.

## Further reactions
GTP => 2,5-Diamino-6-(5-phospho-D-ribosylamino)pyrimidin-4(3H)-one. GTP + 4 H2O <=> Formate + 2,5-Diamino-6-(5-phospho-D-ribosylamino)pyrimidin-4(3H)-one + 2 Orthophosphate (R00425, EC 3.5.4.25). Catalysed by GTP cyclohydrolase II: ribA (MN200_14315); 3,4-dihydroxy 2-butanone 4-phosphate synthase / GTP cyclohydrolase II: ribBA (MN200_00510).
2,5-Diamino-6-(5-phospho-D-ribosylamino)pyrimidin-4(3H)-one => 5-Amino-6-(5'-phosphoribosylamino)uracil. 2,5-Diamino-6-(5-phospho-D-ribosylamino)pyrimidin-4(3H)-one + H2O <=> 5-Amino-6-(5'-phosphoribosylamino)uracil + Ammonia (R03459, EC 3.5.4.26). Catalysed by diaminohydroxyphosphoribosylaminopyrimidine deaminase / 5-amino-6-(5-phosphoribosylamino)uracil reductase: ribD (MN200_01290).
5-Amino-6-(5'-phosphoribosylamino)uracil => 5-Amino-6-(5'-phospho-D-ribitylamino)uracil. 5-Amino-6-(5'-phospho-D-ribitylamino)uracil + NADP+ <=> 5-Amino-6-(5'-phosphoribosylamino)uracil + NADPH + H+ (R03458, EC 1.1.1.193). Catalysed by diaminohydroxyphosphoribosylaminopyrimidine deaminase / 5-amino-6-(5-phosphoribosylamino)uracil reductase: ribD.
D-Ribulose 5-phosphate => L-3,4-Dihydroxybutan-2-one 4-phosphate. D-Ribulose 5-phosphate <=> L-3,4-Dihydroxybutan-2-one 4-phosphate + Formate (R07281, EC 4.1.99.12). Catalysed by 3,4-dihydroxy 2-butanone 4-phosphate synthase / GTP cyclohydrolase II: ribBA.
5-Amino-6-(1-D-ribitylamino)uracil + L-3,4-Dihydroxybutan-2-one 4-phosphate => 6,7-Dimethyl-8-(D-ribityl)lumazine. 5-Amino-6-(1-D-ribitylamino)uracil + L-3,4-Dihydroxybutan-2-one 4-phosphate <=> 6,7-Dimethyl-8-(D-ribityl)lumazine + 2 H2O + Orthophosphate (R04457, EC 2.5.1.78). Catalysed by 6,7-dimethyl-8-ribityllumazine synthase: ribE (MN200_00505).
Demethylmenaquinol => Menaquinol. Demethylmenaquinol + S-Adenosyl-L-methionine <=> Menaquinol + S-Adenosyl-L-homocysteine (R09736, EC 2.1.1.163). Catalysed by demethylmenaquinone methyltransferase / 2-methoxy-6-polyprenyl-1,4-benzoquinol methylase: ubiE.
Adenosyl cobinamide => Adenosyl cobinamide phosphate. Adenosyl cobinamide + ATP <=> Adenosyl cobinamide phosphate + ADP (R05221, EC 2.7.1.156). Catalysed by adenosylcobinamide kinase / adenosylcobinamide-phosphate guanylyltransferase: cobU (MN200_10340).
Adenosyl cobinamide => Adenosyl cobinamide phosphate. Adenosyl cobinamide + GTP <=> Adenosyl cobinamide phosphate + GDP (R06558, EC 2.7.1.156). Catalysed by adenosylcobinamide kinase / adenosylcobinamide-phosphate guanylyltransferase: cobU.
Adenosyl cobinamide phosphate => Adenosine-GDP-cobinamide. Adenosyl cobinamide phosphate + GTP <=> Adenosine-GDP-cobinamide + Diphosphate (R05222, EC 2.7.7.62). Catalysed by adenosylcobinamide kinase / adenosylcobinamide-phosphate guanylyltransferase: cobU.
Dimethylbenzimidazole => N1-(5-Phospho-alpha-D-ribosyl)-5,6-dimethylbenzimidazole. Nicotinate D-ribonucleotide + Dimethylbenzimidazole <=> Nicotinate + N1-(5-Phospho-alpha-D-ribosyl)-5,6-dimethylbenzimidazole + H+ (R04148, EC 2.4.2.21). Catalysed by nicotinate-nucleotide--dimethylbenzimidazole phosphoribosyltransferase: cobT (MN200_10335).
Coproporphyrin III => Fe-coproporphyrin III. Fe-coproporphyrin III + 2 H+ <=> Coproporphyrin III + Fe2+ (R11329, EC 4.99.1.9). Catalysed by protoporphyrin/coproporphyrin ferrochelatase: hemH.
7,8-Dihydroneopterin => 6-(Hydroxymethyl)-7,8-dihydropterin. 7,8-Dihydroneopterin <=> Glycolaldehyde + 6-(Hydroxymethyl)-7,8-dihydropterin (R03504, EC 4.1.2.25). Catalysed by 7,8-dihydroneopterin aldolase/epimerase/oxygenase: folB (MN200_09940).
6-(Hydroxymethyl)-7,8-dihydropterin => Dihydropteroate. 6-(Hydroxymethyl)-7,8-dihydropterin + 4-Aminobenzoate <=> Dihydropteroate + H2O (R03066, EC 2.5.1.15). Catalysed by dihydropteroate synthase: folP (MN200_11800).
6-Hydroxymethyl-7,8-dihydropterin diphosphate => Dihydropteroate. 6-Hydroxymethyl-7,8-dihydropterin diphosphate + 4-Aminobenzoate <=> Diphosphate + Dihydropteroate (R03067, EC 2.5.1.15). Catalysed by dihydropteroate synthase: folP.
D-Glucose 1-phosphate => UDP-glucose. UTP + D-Glucose 1-phosphate <=> Diphosphate + UDP-glucose (R00289, EC 2.7.7.9). Catalysed by UTP--glucose-1-phosphate uridylyltransferase: galU (MN200_00450).
Pantetheine 4'-phosphate => Dephospho-CoA. ATP + Pantetheine 4'-phosphate <=> Diphosphate + Dephospho-CoA (R03035, EC 2.7.7.3). Catalysed by pantetheine-phosphate adenylyltransferase: coaD (MN200_12015).
L-Glutamine => Carbamoyl phosphate. 2 ATP + L-Glutamine + HCO3- + H2O <=> 2 ADP + Orthophosphate + L-Glutamate + Carbamoyl phosphate (R00575, EC 6.3.5.5). Catalysed by carbamoyl-phosphate synthase large subunit: carB (MN200_11835); carbamoyl-phosphate synthase small subunit: carA (MN200_11830).
Orotate + 5-Phospho-alpha-D-ribose 1-diphosphate => Orotidine 5'-phosphate. Orotidine 5'-phosphate + Diphosphate <=> Orotate + 5-Phospho-alpha-D-ribose 1-diphosphate (R01870, EC 2.4.2.10). Catalysed by orotate phosphoribosyltransferase: pyrE (MN200_15485).
Orotidine 5'-phosphate => UMP. Orotidine 5'-phosphate <=> UMP + CO2 (R00965, EC 4.1.1.23). Catalysed by orotidine-5'-phosphate decarboxylase: pyrF (MN200_07385).
Dephospho-CoA => CoA. ATP + Dephospho-CoA <=> ADP + CoA (R00130, EC 2.7.1.24). Catalysed by dephospho-CoA kinase: coaE (MN200_01815).
GTP => (8S)-3',8-Cyclo-7,8-dihydroguanosine 5'-triphosphate. GTP + S-Adenosyl-L-methionine + Reduced acceptor <=> (8S)-3',8-Cyclo-7,8-dihydroguanosine 5'-triphosphate + 5'-Deoxyadenosine + L-Methionine + Acceptor (R09394, EC 4.1.99.22). Catalysed by GTP 3',8-cyclase: moaA (MN200_10370), moaA (MN200_11185).
8-Amino-7-(carboxyamino)nonanoate => Dethiobiotin. 8-Amino-7-(carboxyamino)nonanoate + ATP <=> Dethiobiotin + ADP + Orthophosphate (R12934, EC 6.3.3.3). Catalysed by dethiobiotin synthetase: bioD.
Chorismate => 4-Amino-4-deoxychorismate. Chorismate + L-Glutamine <=> 4-Amino-4-deoxychorismate + L-Glutamate (R01716, EC 2.6.1.85). Catalysed by para-aminobenzoate synthetase component I: pabB (MN200_03375).
4-Amino-4-deoxychorismate => 4-Aminobenzoate. 4-Amino-4-deoxychorismate <=> 4-Aminobenzoate + Pyruvate (R05553, EC 4.1.3.38). Catalysed by 4-amino-4-deoxychorismate lyase: pabC (MN200_06285).
Heme => Heme O. Heme + H2O + trans,trans-Farnesyl diphosphate <=> Heme O + Diphosphate (R07411, EC 2.5.1.141). Catalysed by heme o synthase: cyoE (MN200_10075).
GTP => 7,8-Dihydroneopterin 3'-triphosphate. GTP + H2O <=> 7,8-Dihydroneopterin 3'-triphosphate + Formate (R00424, EC 3.5.4.16). Catalysed by GTP cyclohydrolase IA: folE (MN200_11520).
4-Methyl-5-(2-phosphooxyethyl)thiazole + 4-Amino-5-hydroxymethyl-2-methylpyrimidine diphosphate => Thiamin monophosphate. 4-Amino-5-hydroxymethyl-2-methylpyrimidine diphosphate + 4-Methyl-5-(2-phosphooxyethyl)thiazole <=> Diphosphate + Thiamin monophosphate (R03223, EC 2.5.1.3). Catalysed by thiamine-phosphate pyrophosphorylase: thiE.
5-(2-Hydroxyethyl)-4-methylthiazole => 4-Methyl-5-(2-phosphooxyethyl)thiazole. ATP + 5-(2-Hydroxyethyl)-4-methylthiazole <=> ADP + 4-Methyl-5-(2-phosphooxyethyl)thiazole (R04448, EC 2.7.1.50). Catalysed by hydroxyethylthiazole kinase: thiM (MN200_07440).
Enzyme N6-(dihydrolipoyl)lysine <=> Enzyme N6-(lipoyl)lysine. Enzyme N6-(dihydrolipoyl)lysine + NAD+ <=> Enzyme N6-(lipoyl)lysine + NADH + H+ (R07618, EC 1.8.1.4). Catalysed by dihydrolipoyl dehydrogenase: MN200_13775.
L-Methionine => S-Adenosyl-L-methionine. Orthophosphate + Diphosphate + S-Adenosyl-L-methionine <=> ATP + L-Methionine + H2O (R00177, EC 2.5.1.6). Catalysed by S-adenosylmethionine synthetase: metK (MN200_07095).
Nicotinamide => Nicotinate. Nicotinamide + H2O <=> Nicotinate + Ammonia (R01268, EC 3.5.1.19). Catalysed by nicotinamidase/pyrazinamidase: pncA (MN200_15720).
Nicotinate => Nicotinate D-ribonucleotide. Nicotinate D-ribonucleotide + Diphosphate + ADP + Orthophosphate <=> Nicotinate + 5-Phospho-alpha-D-ribose 1-diphosphate + ATP + H2O + H+ (R01724, EC 6.3.4.21). Catalysed by nicotinate phosphoribosyltransferase: pncB (MN200_15680).

## Modules complete in this genome
Adenine ribonucleotide biosynthesis, IMP => ADP,ATP (M00049)
Glutathione biosynthesis, glutamate => glutathione (M00118)
Pantothenate biosynthesis, valine/L-aspartate => pantothenate (M00119)
Coenzyme A biosynthesis, pantothenate => CoA (M00120)
Heme biosynthesis, plants and bacteria, glutamate => heme (M00121)
Biotin biosynthesis, pimeloyl-ACP/CoA => biotin (M00123)
Pimeloyl-ACP biosynthesis, BioC-BioH pathway, malonyl-ACP => pimeloyl-ACP (M00572)
Lipoic acid biosynthesis, plants and bacteria, octanoyl-ACP => dihydrolipoyl-E2/H (M00881)
